# Cardiolipin Biosynthesis CL(10:0/23:0/25:0/25:0) (SMP0179139)

Organism: Homo sapiens
Category: Metabolic

## Description
Cardiolipin (CL) is an important component of the inner mitochondrial membrane where it constitutes about 20% of the total lipid composition. It is essential for the optimal function of numerous enzymes that are involved in mitochondrial energy metabolism (Wikipedia). Cardiolipin biosynthesis occurs mainly in the mitochondria, but there also exists an alternative synthesis route for CDP-diacylglycerol that takes place in the endoplasmic reticulum. This second route may supplement this pathway. All membrane-localized enzymes are coloured dark green in the image. First, dihydroxyacetone phosphate (or glycerone phosphate) from glycolysis is used by the cytosolic enzyme glycerol-3-phosphate dehydrogenase [NAD(+)] to synthesize sn-glycerol 3-phosphate. Second, the mitochondrial outer membrane enzyme glycerol-3-phosphate acyltransferase esterifies an acyl-group to the sn-1 position of sn-glycerol 3-phosphate to form 1-acyl-sn-glycerol 3-phosphate (lysophosphatidic acid or LPA). Third, the enzyme 1-acyl-sn-glycerol-3-phosphate acyltransferase converts LPA into phosphatidic acid (PA or 1,2-diacyl-sn-glycerol 3-phosphate) by esterifying an acyl-group to the sn-2 position of the glycerol backbone. PA is then transferred to the inner mitochondrial membrane to continue cardiolipin synthesis. Fourth, magnesium-dependent phosphatidate cytidylyltransferase catalyzes the conversion of PA into CDP-diacylglycerol. Fifth, CDP-diacylglycerol--glycerol-3-phosphate 3-phosphatidyltransferase synthesizes phosphatidylglycerophosphate (PGP). Sixth, phosphatidylglycerophosphatase and protein-tyrosine phosphatase dephosphorylates PGP to form phosphatidylglycerol (PG). Last, cardiolipin synthase catalyzes the synthesis of cardiolipin by transferring a phosphatidyl group from a second CDP-diacylglycerol to PG. It requires a divalent metal cation cofactor.

## References
PMID 16678169, PMID 21173190, PMID 22409430, PMID 18238778, PMID 24549054, PMID 7772607, PMID 14702039, PMID 17974005